Cardiolipin Biosynthesis CL(a-13:0/a-13:0/i-24:0/i-24:0) (SMP0043966, PW044870)

Organism: Homo sapiens
Category: Disease

Description
Cardiolipin (CL) is an important component of the inner mitochondrial membrane where it constitutes about 20% of the total lipid composition. It is essential for the optimal function of numerous enzymes that are involved in mitochondrial energy metabolism. (Wikipedia) Cardiolipin biosynthesis occurs mainly in the mitochondria, but there also exists an alternative synthesis route for CDP-diacylglycerol that takes place in the endoplasmic reticulum. This second route may supplement this pathway. All membrane-localized enzymes are coloured dark green in the image. First, dihydroxyacetone phosphate (or glycerone phosphate) from glycolysis is used by the cytosolic enzyme glycerol-3-phosphate dehydrogenase [NAD(+)] to synthesize sn-glycerol 3-phosphate. Second, the mitochondrial outer membrane enzyme glycerol-3-phosphate acyltransferase esterifies an acyl-group to the sn-1 position of sn-glycerol 3-phosphate to form 1-acyl-sn-glycerol 3-phosphate (lysophosphatidic acid or LPA). Third, the enzyme 1-acyl-sn-glycerol-3-phosphate acyltransferase converts LPA into phosphatidic acid (PA or 1,2-diacyl-sn-glycerol 3-phosphate) by esterifying an acyl-group to the sn-2 position of the glycerol backbone. PA is then transferred to the inner mitochondrial membrane to continue cardiolipin synthesis. Fourth, magnesium-dependent phosphatidate cytidylyltransferase catalyzes the conversion of PA into CDP-diacylglycerol. Fifth, CDP-diacylglycerol--glycerol-3-phosphate 3-phosphatidyltransferase synthesizes phosphatidylglycerophosphate (PGP). Sixth, phosphatidylglycerophosphatase and protein-tyrosine phosphatase dephosphorylates PGP to form phosphatidylglycerol (PG). Last, cardiolipin synthase catalyzes the synthesis of cardiolipin by transferring a phosphatidyl group from a second CDP-diacylglycerol to PG. It requires a divalent metal cation cofactor. Newly synthesized cardiolipins undergo remodeling, a process carried out by the enzyme tafazzin. A mutated tafazzin gene disrupts this post-synthetic remodeling and causes Barth syndrome (BTHS), an X-linked human disease (PMID: 16973164). BTHS patients seem to lack acyl specificity and consequently, many potential cardiolipin species can exist (PMID: 16226238).

Reactions
1. NADH + Dihydroxyacetone phosphate + Hydrogen Ion => NAD + Glycerol 3-phosphate; catalysed by Glycerol-3-phosphate dehydrogenase [NAD(+)], cytoplasmic (GPD1)
2. Anteisotridecanoyl-CoA + Glycerol 3-phosphate => Coenzyme A + LPA(a-13:0/0:0); catalysed by Glycerol-3-phosphate acyltransferase 1, mitochondrial (GPAM)
3. Anteisotridecanoyl-CoA + LPA(a-13:0/0:0) => Coenzyme A + PA(a-13:0/a-13:0); catalysed by 1-acyl-sn-glycerol-3-phosphate acyltransferase epsilon (AGPAT5)
4. Cytidine triphosphate + PA(a-13:0/a-13:0) => CDP-DG(a-13:0/a-13:0) + Pyrophosphate; catalysed by Phosphatidate cytidylyltransferase 2 (CDS2); EC 2.7.7.41
5. CDP-DG(a-13:0/a-13:0) + Glycerol 3-phosphate => Cytidine monophosphate + PGP(a-13:0/a-13:0); catalysed by CDP-diacylglycerol--glycerol-3-phosphate 3-phosphatidyltransferase, mitochondrial (PGS1); EC 2.7.8.5
6. Water + PGP(a-13:0/a-13:0) => Phosphate + PG(a-13:0/a-13:0); catalysed by Phosphatidylglycerophosphatase and protein-tyrosine phosphatase 1 (PTPMT1)
7. CDP-DG(i-24:0/i-24:0) + PG(a-13:0/a-13:0) => Cytidine monophosphate + CL(a-13:0/a-13:0/i-24:0/i-24:0); catalysed by Cardiolipin synthase (CRLS1)

Linked pathways
Glycolysis via Dihydroxyacetone phosphate

Proteins
Phosphatidate cytidylyltransferase 2 (CDS2, O95674); Cardiolipin synthase (CRLS1, Q9UJA2); CDP-diacylglycerol--glycerol-3-phosphate 3-phosphatidyltransferase, mitochondrial (PGS1, Q32NB8); Glycerol-3-phosphate acyltransferase 1, mitochondrial (GPAM, Q9HCL2); Glycerol-3-phosphate dehydrogenase [NAD(+)], cytoplasmic (GPD1, P21695); Phosphatidylglycerophosphatase and protein-tyrosine phosphatase 1 (PTPMT1, Q8WUK0); 1-acyl-sn-glycerol-3-phosphate acyltransferase epsilon (AGPAT5, Q9NUQ2)

Metabolites
Anteisotridecanoyl-CoA; CDP-DG(a-13:0/a-13:0); CDP-DG(i-24:0/i-24:0); CL(a-13:0/a-13:0/i-24:0/i-24:0); Coenzyme A; Cytidine monophosphate; Cytidine triphosphate; Dihydroxyacetone phosphate; Glycerol 3-phosphate; Hydrogen Ion; LPA(a-13:0/0:0); NAD; NADH; PA(a-13:0/a-13:0); PG(a-13:0/a-13:0); PGP(a-13:0/a-13:0); Phosphate; Pyrophosphate; Water

References
PMID 16678169, PMID 21173190, PMID 22409430, PMID 18238778, PMID 16460752, PMID 24549054, PMID 7772607, PMID 14702039, PMID 17974005